One subsystem of P1_B8 (Mvgnu/glyclact), a genome-scale metabolic model of an organism or community that the file does not name: 7 reactions and 6 genes.
The model file names no subsystems; reactions are grouped by the subsystem or pathway that their identifiers have in BiGG, VMH, KEGG or MetaCyc, so a group may be only a fragment of its pathway.

- DCMP + H2O + H+ → DUMP + Ammonium in the cytosol. DCMP deaminase (EC 3.5.4.12), encoded by MOOJMJEB_02195.
- 5,6-dihydrouracil + H2O → N-Carbamoyl-beta-alanine + H+ in the cytosol. Dihydropyrimidinase (EC 3.5.2.2), encoded by MOOJMJEB_02350.
- N-Carbamoyl-beta-alanine + H2O + 2 H+ → Beta-Alanine + CO2 + Ammonium in the cytosol. Beta-ureidopropionase (EC 3.5.1.6), encoded by MOOJMJEB_05196.
- Cytosine + Alpha-D-Ribose 1-phosphate ⇌ Cytidine + Phosphate in the cytosol. Pyrimidine-nucleoside phosphorylase (cytosine) (EC 2.4.2.2), encoded by MOOJMJEB_03982.
- Cytidine + ITP → CMP + H+ + IDP in the cytosol. ITP:cytidine 5'-phosphotransferase (EC 2.7.1.48), encoded by MOOJMJEB_02168.
- H+ + IDP + Phosphoenolpyruvate → ITP + Pyruvate in the cytosol. Pyruvate kinase(5) (EC 2.7.1.40), encoded by MOOJMJEB_00919.
- ITP + Uridine → H+ + IDP + UMP in the cytosol. Uridine kinase (ITP:Uridine) (EC 2.7.1.48), encoded by MOOJMJEB_02168.

Genes: MOOJMJEB_05196, MOOJMJEB_02195, MOOJMJEB_02350, MOOJMJEB_02168, MOOJMJEB_00919, MOOJMJEB_03982

Subsystem: Pyrimidine metabolism